One subsystem of Path2Models BMID000000140543, a genome-scale metabolic model of Methanobrevibacter smithii (strain PS / ATCC 35061 / DSM 861): 16 reactions and 21 genes.
The model assigns no subsystems; reactions are grouped by the KEGG pathway of their KEGG reaction, so a group may be only a fragment of its pathway. Arrows are two-way because the pipeline did not curate directions.

reaction | equation | compartment | EC | gene rule | PMID
D-fructose-1,6-bisphosphate D-glyceraldehyde-3-phosphate-lyase (glycerone-phosphate-forming) | D-fructofuranose 1,6-bisphosphate(4-) <-> D-glyceraldehyde 3-phosphate + glycerone phosphate | intracellular | 4.1.2.13 | MSM_RS00265 [Msm_0056] or fbp [Msm_0615] or MetaCyc_GHWZ_56_MONOMER | -
D-glyceraldehyde-3-phosphate aldose-ketose-isomerase | glycerone phosphate <-> D-glyceraldehyde 3-phosphate | intracellular | 5.3.1.1 | tpiA [Msm_0919] or MetaCyc_GHWZ_944_MONOMER | -
D-glyceraldehyde-3-phosphate:NAD+ oxidoreductase (phosphorylating) | H(+) + NADH(2-) + 3-phosphonato-D-glyceroyl phosphate(4-) <-> D-glyceraldehyde 3-phosphate + NAD(+) + phosphate | intracellular | 1.2.1.12, 1.2.1.13, 1.2.1.59 | MSM_RS04845 [Msm_0962] | -
D-glyceraldehyde-3-phosphate:NADP+ oxidoreductase (phosphorylating) | H(+) + 3-phosphonato-D-glyceroyl phosphate(4-) + NADPH <-> NADP(+) + D-glyceraldehyde 3-phosphate + phosphate | intracellular | 1.2.1.13, 1.2.1.59 | MSM_RS04845 [Msm_0962] or MetaCyc_GHWZ_987_MONOMER or MetaCyc_GHWZ_473_MONOMER | -
(S)-malate:NADP+ oxidoreductase | H(+) + oxaloacetate + NADPH <-> NADP(+) + (S)-malate | intracellular | 1.1.1.299, 1.1.1.82 | MetaCyc_GHWZ_1065_MONOMER | -
(S)-Malate:NADP+ oxidoreductase(oxaloacetate-decarboxylating) | CO(2) + pyruvate + NADPH <-> NADP(+) + (S)-malate | intracellular | 1.1.1.38, 1.1.1.39, 1.1.1.40, 4.1.1.3 | MetaCyc_GHWZ_1065_MONOMER | -
(S)-malate:NAD+ oxidoreductase | H(+) + NADH(2-) + oxaloacetate <-> NAD(+) + (S)-malate | intracellular | 1.1.1.299, 1.1.1.37, 1.1.1.38 | - | -
(S)-malate:NAD+ oxidoreductase (decarboxylating) | NAD(+) + (S)-malate <-> NADH(2-) + CO(2) + pyruvate | intracellular | 1.1.1.38, 1.1.1.39, 1.1.1.40, 4.1.1.3 | MetaCyc_GHWZ_1065_MONOMER | -
ATP:oxaloacetate carboxy-lyase (transphosphorylating;phosphoenolpyruvate-forming) | CO(2) + ADP + phosphoenolpyruvate <-> ATP + oxaloacetate | intracellular | 4.1.1.49 | - | -
L-Aspartate:2-oxoglutarate aminotransferase | oxaloacetate + L-glutamate <-> 2-oxoglutarate + L-aspartate(1-) | intracellular | 2.6.1.1 | MSM_RS03930 [Msm_0788] or MetaCyc_GHWZ_690_MONOMER or MetaCyc_GHWZ_1551_MONOMER or MetaCyc_GHWZ_621_MONOMER or MetaCyc_GHWZ_802_MONOMER or MetaCyc_GHWZ_1493_MONOMER | -
L-Alanine:2-oxoglutarate aminotransferase | pyruvate + L-glutamate <-> 2-oxoglutarate + L-alanine zwitterion | intracellular | 2.6.1.2 | MSM_RS03930 [Msm_0788] | -
ATP:pyruvate,phosphate phosphotransferase | pyruvate + ATP + phosphate <-> H(+) + diphosphate(3-) + AMP + phosphoenolpyruvate | intracellular | 2.7.9.1 | MetaCyc_GHWZ_839_MONOMER | -
Sedoheptulose 1,7-bisphosphate D-glyceraldehyde-3-phosphate-lyase | D-erythrose 4-phosphate(2-) + glycerone phosphate <-> sedoheptulose 1,7-bisphosphate(4-) | intracellular | 4.1.2.-, 4.1.2.13 | MSM_RS00265 [Msm_0056] or fbp [Msm_0615] | -
D-Fructose-1,6-bisphosphate 1-phosphohydrolase | H2O + D-fructofuranose 1,6-bisphosphate(4-) <-> beta-D-fructofuranose 6-phosphate(2-) + phosphate | intracellular | 3.1.3.11 | fbp [Msm_0615] or MetaCyc_GHWZ_626_MONOMER | -
ATP:3-phospho-D-glycerate 1-phosphotransferase | 3-phosphonato-D-glyceroyl phosphate(4-) + ADP <-> 3-phospho-D-glycerate + ATP | intracellular | 2.7.2.3 | MSM_RS04625 [Msm_0918] or MetaCyc_GHWZ_943_MONOMER | -
D-ribose-5-phosphate aldose-ketose-isomerase | D-ribulose 5-phosphate(2-) <-> D-ribose 5-phosphate | intracellular | 5.3.1.20, 5.3.1.6 | rpiA [Msm_0284] or MetaCyc_GHWZ_286_MONOMER | -

Subsystem: Carbon fixation in photosynthetic organisms